BiGGr 562_59071: genome-scale metabolic model of Escherichia coli (genome 562.59071)
A strain model in the BiGGr repository.

The model has 2733 reactions, 1936 metabolites and 1502 genes. Metabolites by compartment: cytosol 1127, periplasm 467, extracellular space 342.
The model file names no subsystems; reactions are grouped by the subsystem or pathway that their identifiers have in BiGG, VMH, KEGG or MetaCyc, so a group may be only a fragment of its pathway.

Subsystems (reactions, genes):
- Reactions with no subsystem: 580, 254
- Exchange and demand reactions: 337, 0
- Transport, Inner Membrane: 301, 271
- Transport, Outer Membrane Porin: 268, 9
- Alternate Carbon Metabolism: 208, 201
- Cofactor and Prosthetic Group Biosynthesis: 145, 133
- Transport: 132, 101
- Nucleotide Salvage Pathway: 128, 84
- Inorganic Ion Transport and Metabolism: 68, 68
- Cell Envelope Biosynthesis: 54, 41
- Oxidative Phosphorylation: 49, 94
- Glycerophospholipid metabolism: 39, 11
- Transport, Outer Membrane: 39, 21
- Arginine and proline metabolism: 38, 39
- Membrane Lipid Metabolism: 29, 9
- Purine and Pyrimidine Biosynthesis: 26, 21
- Tyrosine, Tryptophan, and Phenylalanine Metabolism: 24, 24
- Lipopolysaccharide Biosynthesis / Recycling: 22, 23
- Threonine and Lysine Metabolism: 19, 25
- Glycolysis / Gluconeogenesis: 18, 32
- Glycine and Serine Metabolism: 18, 20
- Valine, leucine, and isoleucine metabolism: 16, 16
- Nitrogen metabolism: 14, 12
- Methionine Metabolism: 14, 10
- Citric Acid Cycle: 12, 21
- Cysteine Metabolism: 12, 20
- Pentose phosphate pathway: 12, 13
- Nucleotide Metabolism: 9, 9
- Pyruvate metabolism: 9, 34
- Methylglyoxal Metabolism: 9, 10
- Alanine and Aspartate Metabolism: 8, 12
- Histidine metabolism: 8, 9
- Metabolite Repair: 8, 2
- Anaplerotic Reactions: 7, 10
- Folate Metabolism: 7, 8
- Cofactor and Prosthetic Group Metabolism: 5, 7
- Glyoxylate Metabolism: 5, 4
- Murein Recycling: 5, 5
- Glutamate metabolism: 4, 6
- Purine metabolism: 3, 2
- Amino Acid Metabolism: 2, 2
- Carbohydrates and related molecules: 2, 3
- Alternate Carbon: 2, 1
- Inorganic polyphosphates metabolism: 1, 3
- Vitamins & Cofactor Biosynthesis: 1, 1
- Nicotinate and nicotinamide metabolism: 1, 2
- Cell Wall/Membrane/Envelope Metabolism: 1, 1
- Folate biosynthesis: 1, 1
- Nucleotides and nucleic acids: 1, 0
- Carbohydrate Metabolism: 1, 1
- Pyrimidine metabolism: 1, 2
- Glycine, serine and threonine metabolism: 1, 1
- Alternate Carbon and Nitrogen source, Amines and Polyamines Metabolism: 1, 1
- Galactose metabolism: 1, 1
- Amino acids and related molecules: 1, 1
- ROS Detoxification: 1, 2
- Other Amino Acid Metabolism: 1, 1
- Biomass and maintenance functions: 1, 0
- Benzoate degradation: 1, 1
- Glutathione metabolism: 1, 1
- Vitamin B6 metabolism: 1, 1

Biomass reaction Biomass reaction: 0.000223 (6R)-10-formyltetrahydrofolate(2-) [cytosol] + 2.6e-05 di-mu-sulfido-diiron(2+) [cytosol] + 0.000223 3-(all-trans-octaprenyl)benzene-1,2-diol [cytosol] + 0.00026 tetra-mu3-sulfido-tetrairon(2+) [cytosol] + 0.513689 L-alanine [cytosol] + 0.000223 (S)-S-adenosyl-L-methionine [cytosol] + 0.295792 L-argininium(1+) [cytosol] + 0.241055 L-asparagine [cytosol] + 0.241055 L-aspartate(1-) [cytosol] + 75.5522 ATP(4-) [cytosol] + 2e-06 biotinate [cytosol] + 0.005205 calcium(2+) [cytosol] + 0.005205 chloride [cytosol] + 0.000576 coenzyme A(4-) [cytosol] + 2.5e-05 cobalt(2+) [cytosol] + 0.133508 CTP(4-) [cytosol] + 0.000709 copper(2+) [cytosol] + 0.09158 L-cysteine zwitterion [cytosol] + 0.026166 dATP(4-) [cytosol] + 0.027017 dCTP(4-) [cytosol] + 0.027017 dGTP(4-) [cytosol] + 0.026166 dTTP(4-) [cytosol] + 0.000223 Flavin adenine dinucleotide oxidized [cytosol] + 0.006715 iron(2+) [cytosol] + 0.007808 iron(3+) [cytosol] + 0.26316 L-glutamine [cytosol] + 0.26316 L-glutamate(1-) [cytosol] + 0.612638 glycine [cytosol] + 0.215096 GTP(4-) [cytosol] + 70.0288 water [cytosol] + 0.094738 L-histidine zwitterion [cytosol] + 0.290529 L-isoleucine zwitterion [cytosol] + 0.195193 potassium(1+) [cytosol] + 0.019456 (KDO)2-lipid IVA(6-) [extracellular space] + 0.450531 L-leucine zwitterion [cytosol] + 0.343161 L-lysinium(1+) [cytosol] + 0.153686 L-methionine [cytosol] + 0.008675 magnesium(2+) [cytosol] + 0.000223 (6R)-5,10-methylenetetrahydrofolate(2-) [cytosol] + 0.000691 manganese(2+) [cytosol] + 7e-06 molybdate [cytosol] + 0.013894 Two disacharide linked murein units, pentapeptide crosslinked tetrapeptide (A2pm->D-ala) (middle of chain) [periplasm] + 0.001831 NAD(1-) [cytosol] + 0.000447 NADP(3-) [cytosol] + 0.013013 ammonium [cytosol] + 0.000323 nickel(2+) [cytosol] + 0.063814 1,2-dihexadecanoyl-sn-glycero-3-phosphoethanolamine zwitterion [periplasm] + 0.075214 Phosphatidylethanolamine (dihexadec-9enoyl, n-C16:1) [periplasm] + 0.185265 L-phenylalanine zwitterion [cytosol] + 0.000223 ferroheme b(2-) [cytosol] + 0.221055 L-proline [cytosol] + 0.000223 pyridoxal 5'-phosphate(2-) [cytosol] + 0.000223 riboflavin [cytosol] + 0.215792 L-serine [cytosol] + 0.000223 siroheme(8-) [cytosol] + 0.004338 sulfate [cytosol] + 9.8e-05 succinyl-CoA(5-) [cytosol] + 0.000223 (6S)-5,6,7,8-tetrahydrofolate(2-) [cytosol] + 0.000223 thiamine(1+) diphosphate(3-) [cytosol] + 0.253687 L-threonine zwitterion [cytosol] + 0.056843 L-tryptophan zwitterion [cytosol] + 0.137896 L-tyrosine [cytosol] + 5.5e-05 ditrans,polycis-undecaprenyl diphosphate(3-) [cytosol] + 0.144104 UTP(4-) [cytosol] + 0.423162 L-valine zwitterion [cytosol] + 0.000341 zinc(2+) [cytosol] => 75.3772 ADP(3-) [cytosol] + 75.3772 hydron [cytosol] + 75.3732 hydrogenphosphate [cytosol] + 0.773903 diphosphate(3-) [cytosol]

Biomass reaction Biomass reaction: 0.000223 (6R)-10-formyltetrahydrofolate(2-) [cytosol] + 0.000223 2-demethylmenaquinol-8 [cytosol] + 2.5e-05 di-mu-sulfido-diiron(2+) [cytosol] + 0.000248 tetra-mu3-sulfido-tetrairon(2+) [cytosol] + 0.000223 5-Methyltetrahydrofolate [cytosol] + 0.000279 acetyl-CoA(4-) [cytosol] + 0.000223 cobamamide [cytosol] + 0.499149 L-alanine [cytosol] + 0.000223 (S)-S-adenosyl-L-methionine [cytosol] + 0.28742 L-argininium(1+) [cytosol] + 0.234232 L-asparagine [cytosol] + 0.234232 L-aspartate(1-) [cytosol] + 75.5522 ATP(4-) [cytosol] + 2e-06 biotinate [cytosol] + 0.004952 calcium(2+) [cytosol] + 0.000223 chorismate(2-) [cytosol] + 0.004952 chloride [cytosol] + 0.002944 Cardiolipin (tetrahexadecanoyl, n-C16:0) [periplasm] + 0.00229 Cardiolipin (tetrahexadec-9-enoyl, n-C16:1) [periplasm] + 0.00118 Cardiolipin (tetraoctadec-11-enoyl, n-C18:1) [periplasm] + 0.000168 coenzyme A(4-) [cytosol] + 2.4e-05 cobalt(2+) [cytosol] + 0.008151 Core oligosaccharide lipid A [extracellular space] + 0.129799 CTP(4-) [cytosol] + 0.000674 copper(2+) [cytosol] + 0.088988 L-cysteine zwitterion [cytosol] + 0.024805 dATP(4-) [cytosol] + 0.025612 dCTP(4-) [cytosol] + 0.025612 dGTP(4-) [cytosol] + 0.024805 dTTP(4-) [cytosol] + 0.000223 enterobactin [cytosol] + 0.000223 Flavin adenine dinucleotide oxidized [cytosol] + 0.006388 iron(2+) [cytosol] + 0.007428 iron(3+) [cytosol] + 0.255712 L-glutamine [cytosol] + 0.255712 L-glutamate(1-) [cytosol] + 0.595297 glycine [cytosol] + 0.154187 Glycogen [cytosol] + 0.000223 glutathionate(1-) [cytosol] + 0.209121 GTP(4-) [cytosol] + 70.0288 water [cytosol] + 0.000223 ferroheme o(2-) [cytosol] + 0.092056 L-histidine zwitterion [cytosol] + 0.282306 L-isoleucine zwitterion [cytosol] + 0.18569 potassium(1+) [cytosol] + 0.437778 L-leucine zwitterion [cytosol] + 3e-06 Lipoate (protein bound) [cytosol] + 0.333448 L-lysinium(1+) [cytosol] + 3.1e-05 malonyl-CoA(5-) [cytosol] + 0.149336 L-methionine [cytosol] + 0.008253 magnesium(2+) [cytosol] + 0.000223 (6R)-5,10-methylenetetrahydrofolate(2-) [cytosol] + 0.000658 manganese(2+) [cytosol] + 7e-06 molybdate [cytosol] + 7e-06 Molybdopterin cytosine dinucleotide [cytosol] + 7e-06 Molybdopterin guanine dinucleotide [cytosol] + 0.000223 menaquinol-8 [cytosol] + 0.001345 Two linked disacharide tripeptide murein units (uncrosslinked, middle of chain) [periplasm] + 0.000605 Two disacharide linked murein units, tripeptide crosslinked tetrapeptide (A2pm->D-ala) (middle of chain) [periplasm] + 0.005381 Two linked disacharide tetrapeptide murein units (uncrosslinked, middle of chain) [periplasm] + 0.005448 Two disacharide linked murein units, tetrapeptide corsslinked tetrapeptide (A2pm->D-ala) (middle of chain) [periplasm] + 0.000673 Three disacharide linked murein units (tetrapeptide crosslinked tetrapeptide (A2pm->D-ala) & tetrapeptide corsslinked tetrapeptide (A2pm->D-ala)) (middle of chain) [periplasm] + 0.001787 NAD(1-) [cytosol] + 4.5e-05 NADH(2-) [cytosol] + 0.000112 NADP(3-) [cytosol] + 0.000335 NADPH(4-) [cytosol] + 0.012379 ammonium [cytosol] + 0.000307 nickel(2+) [cytosol] + 0.044164 1,2-dihexadecanoyl-sn-glycero-3-phosphoethanolamine zwitterion [periplasm] + 0.03435 Phosphatidylethanolamine (dihexadec-9enoyl, n-C16:1) [periplasm] + 0.017704 Phosphatidylethanolamine (dioctadec-11-enoyl, n-C18:1) [periplasm] + 0.010599 Phosphatidylglycerol (dihexadecanoyl, n-C16:0) [periplasm] + 0.008244 Phosphatidylglycerol (dihexadec-9-enoyl, n-C16:1) [periplasm] + 0.004249 Phosphatidylglycerol (dioctadec-11-enoyl, n-C18:1) [periplasm] + 0.180021 L-phenylalanine zwitterion [cytosol] + 0.000223 ferroheme b(2-) [cytosol] + 0.214798 L-proline [cytosol] + 0.03327 1,4-butanediammonium [cytosol] + 0.000223 pyridoxal 5'-phosphate(2-) [cytosol] + 0.000223 ubiquinol-8 [cytosol] + 0.000223 riboflavin [cytosol] + 0.209684 L-serine [cytosol] + 0.000223 siroheme(8-) [cytosol] + 0.004126 sulfate [cytosol] + 0.006744 spermidine(3+) [cytosol] + 9.8e-05 succinyl-CoA(5-) [cytosol] + 0.000223 (6S)-5,6,7,8-tetrahydrofolate(2-) [cytosol] + 0.000223 thiamine(1+) diphosphate(3-) [cytosol] + 0.246506 L-threonine zwitterion [cytosol] + 0.055234 L-tryptophan zwitterion [cytosol] + 0.133993 L-tyrosine [cytosol] + 5.5e-05 ditrans,polycis-undecaprenyl diphosphate(3-) [cytosol] + 0.140101 UTP(4-) [cytosol] + 0.411184 L-valine zwitterion [cytosol] + 0.000324 zinc(2+) [cytosol] => 75.3772 ADP(3-) [cytosol] + 75.3772 hydron [cytosol] + 75.3732 hydrogenphosphate [cytosol] + 0.749831 diphosphate(3-) [cytosol]